AGORA2 Enterococcus faecium UAA945: Phenylalanine metabolism
Organism: Enterococcus faecium UAA945
11 reactions and 14 genes.

1. 3-deoxy-D-arabino-heptulosonate 7-phosphate synthetase, EC 4.1.2.15
   D-Erythrose 4-phosphate + Water + Phosphoenolpyruvate → 2-Dehydro-3-deoxy-D-arabino-heptonate 7-phosphate + hydrogenphosphate  (cytosol)
   Genes: unknown genes and SSQ_RS12030

2. 3-dehydroquinate synthase, EC 4.2.3.4
   2-Dehydro-3-deoxy-D-arabino-heptonate 7-phosphate → 3-Dehydroquinate + hydrogenphosphate  (cytosol)
   Genes: SSQ_RS12035

3. 3-dehydroquinate dehydratase, irreversible, EC 4.2.1.10
   3-Dehydroquinate → 3-Dehydroshikimate + Water  (cytosol)
   Genes: SSQ_RS11285

4. shikimate dehydrogenase, EC 1.1.1.25
   3-Dehydroshikimate + proton + Nicotinamide adenine dinucleotide phosphate - reduced ⇌ Nicotinamide adenine dinucleotide phosphate + Shikimate  (cytosol)
   Genes: SSQ_RS13060

5. shikimate kinase, EC 2.7.1.71
   ATP + Shikimate → ADP + proton + Shikimate 5-phosphate  (cytosol)
   Genes: 1157488.3.1866_1.peg

6. 3-phosphoshikimate 1-carboxyvinyltransferase, EC 2.5.1.19
   Phosphoenolpyruvate + Shikimate 5-phosphate ⇌ 5-O-(1-Carboxyvinyl)-3-phosphoshikimate + hydrogenphosphate  (cytosol)
   Genes: 1157488.3.1865_6.peg

7. chorismate synthase, EC 4.2.3.5
   5-O-(1-Carboxyvinyl)-3-phosphoshikimate → chorismate + hydrogenphosphate  (cytosol)
   Genes: 1157488.3.1863_9.peg

8. chorismate mutase, EC 5.4.99.5
   chorismate → Prephenate  (cytosol)
   Genes: 1157488.3.944_10.peg

9. L-arogenate:2-oxoglutarate aminotransferase, EC 2.6.1.57
   L-Arogenate + Oxaloacetate ⇌ L-aspartate + Prephenate  (cytosol)
   Genes: 1157488.3.1295_21.peg or 1157488.3.1458_21.peg or 1157488.3.153_18.peg or 1157488.3.1609_21.peg or 1157488.3.226_21.peg

10. prephenate dehydratase, EC 4.2.1.51
   proton + Prephenate → Carbon dioxide + Water + keto-phenylpyruvate  (cytosol)
   Genes: 1157488.3.1867_13.peg

11. Phenylalanine Transaminase, EC 2.6.1.1, 2.6.1.42, 2.6.1.5, 2.6.1.57, 2.6.1.58, 2.6.1.9
   2-Oxoglutarate + L-phenylalanine ⇌ L-glutamate + keto-phenylpyruvate  (cytosol)
   Genes: 1157488.3.1295_21.peg or 1157488.3.1458_21.peg or 1157488.3.153_18.peg or 1157488.3.1609_21.peg or 1157488.3.226_21.peg

Genes: 1157488.3.944_10.peg, 1157488.3.1863_9.peg, SSQ_RS12030, SSQ_RS12035, SSQ_RS11285, 1157488.3.1295_21.peg, 1157488.3.1458_21.peg, 1157488.3.153_18.peg, 1157488.3.1609_21.peg, 1157488.3.226_21.peg, 1157488.3.1867_13.peg, 1157488.3.1865_6.peg, SSQ_RS13060, 1157488.3.1866_1.peg